blankName (saracardoso/Metabolic_Models): Phenylalanine, tyrosine and tryptophan biosynthesis
Organism: Homo sapiens
106 reactions and 109 genes.

- O2 + phenylalanine + tetrahydrobiopterin → dihydrobiopterin + H2O + tyrosine in the cytosol. MAR03940 (EC 1.14.16.1), encoded by PAH. PMID 3298976, 4074362. Closed in the default model.
- O2 + tetrahydrobiopterin + tyrosine → dihydrobiopterin + H2O + L-dopa in the cytosol. MAR06728 (EC 1.14.16.2), encoded by TH. Closed in the default model.
- L-dopa + SAM → 3-O-methyldopa + H+ + SAH in the cytosol. MAR06730 (EC 2.1.1.6), encoded by COMT or LRRC51 or TOMT. PMID 12075857.
- H+ + L-dopa → CO2 + dopamine in the cytosol. MAR06731 (EC 4.1.1.28), encoded by DDC.
- H2O + salsolinol ⇌ acetaldehyde + dopamine in the cytosol. MAR06734, no gene assigned. PMID 8891913, 10556560, 8891913, 10556560, 8891913, 10556560.
- 3-methoxytyramine + acetaldehyde → H2O + N-methylsalsolinol in the cytosol. MAR06765, no gene assigned. PMID 8891913, 10556560, 8891913, 8891913, 10556560, 10556560. Closed in the default model.
- ascorbate + dopamine + O2 → dehydroascorbic acid + H2O + noradrenaline in the cytosol. MAR06741 (EC 1.14.17.1), encoded by DBH.
- noradrenaline + SAM → adrenaline + H+ + SAH in the cytosol. MAR06743 (EC 2.1.1.28), encoded by PNMT.
- adrenaline + H2O + O2 → 3,4-dihydroxymandelaldehyde + H2O2 + methylamine in the cytosol. MAR06745 (EC 1.4.3.4), encoded by MAOB or MAOA. Closed in the default model.
- 3,4-dihydroxymandelaldehyde + H2O + NAD+ → 3,4-dihydroxymandelate + 2 H+ + NADH in the cytosol. MAR06753 (EC 1.2.1.5), encoded by ALDH3B1 or ALDH3A1 or ALDH3B2 or ALDH1A3. PMID 10424772, 11958479, 3466164. Closed in the default model.
- 3,4-dihydroxymandelate + SAM → H+ + SAH + vanillylmandelate in the cytosol. MAR06755 (EC 2.1.1.6), encoded by COMT or LRRC51 or TOMT. Closed in the default model.
- 3,4-dihydroxymandelaldehyde + H2O + NADP+ → 3,4-dihydroxymandelate + 2 H+ + NADPH in the cytosol. MAR06754 (EC 1.2.1.5), encoded by ALDH3B1 or ALDH3A1 or ALDH3B2 or ALDH1A3. PMID 11790142, 12604221.
- 3,4-dihydroxymandelaldehyde + H+ + NADH ⇌ 3,4-dihydroxyphenylethyleneglycol + NAD+ in the cytosol. MAR06756 (EC 1.1.1.1), encoded by ADHFE1 or ADH6 or ADH1A or ADH7 or ADH1B or ADH5 or ADH4 or ADH1C.
- adrenaline + SAM → H+ + L-metanephrine + SAH in the cytosol. MAR06746 (EC 2.1.1.6), encoded by COMT or LRRC51 or TOMT.
- H2O + L-metanephrine + O2 → 3-methoxy-4-hydroxyphenylglycolaldehyde + H2O2 + methylamine in the cytosol. MAR06747 (EC 1.4.3.4), encoded by MAOB or MAOA.
- 3-methoxy-4-hydroxyphenylglycolaldehyde + H2O + NAD+ → 2 H+ + NADH + vanillylmandelate in the cytosol. MAR06748 (EC 1.2.1.5), encoded by ALDH3B1 or ALDH3A1 or ALDH3B2 or ALDH1A3. PMID 17379813, 18621017. Closed in the default model.
- 3-methoxy-4-hydroxyphenylglycolaldehyde + H2O + NADP+ → 2 H+ + NADPH + vanillylmandelate in the cytosol. MAR06749 (EC 1.2.1.5), encoded by ALDH3B1 or ALDH3A1 or ALDH3B2 or ALDH1A3. PMID 17379813, 18621017.
- noradrenaline + SAM → H+ + normetanephrine + SAH in the cytosol. MAR06750 (EC 2.1.1.6), encoded by COMT or LRRC51 or TOMT.
- H2O + normetanephrine + O2 → 3-methoxy-4-hydroxyphenylglycolaldehyde + H+ + H2O2 + NH3 in the cytosol. MAR06751 (EC 1.4.3.4), encoded by MAOB or MAOA. Closed in the default model.
- H2O + noradrenaline + O2 → 3,4-dihydroxymandelaldehyde + H+ + H2O2 + NH3 in the cytosol. MAR06752 (EC 1.4.3.4), encoded by MAOB or MAOA.
- dopamine + H2O + O2 → 3,4-dihydroxyphenylacetaldehyde + H+ + H2O2 + NH3 in the cytosol. MAR06758 (EC 1.4.3.4, 1.4.3.6, 1.4.3.21, 1.4.3.22), encoded by AOC1 or MAOB or AOC3 or AOC2 or MAOA.
- 3,4-dihydroxyphenylacetaldehyde + H2O + NAD+ → 3,4-dihydroxyphenylacetate + 2 H+ + NADH in the cytosol. MAR06760 (EC 1.2.1.5), encoded by ALDH3B1 or ALDH3A1 or ALDH3B2 or ALDH1A3. Closed in the default model.
- 3,4-dihydroxyphenylacetate + SAM → H+ + homovanillate + SAH in the cytosol. MAR06762 (EC 2.1.1.6), encoded by COMT or LRRC51 or TOMT.
- 3,4-dihydroxyphenylacetaldehyde + H2O + NADP+ → 3,4-dihydroxyphenylacetate + 2 H+ + NADPH in the cytosol. MAR06761 (EC 1.2.1.5), encoded by ALDH3B1 or ALDH3A1 or ALDH3B2 or ALDH1A3.
- dopamine + SAM → 3-methoxytyramine + H+ + SAH in the cytosol. MAR06763 (EC 2.1.1.6), encoded by COMT or LRRC51 or TOMT.
- 3-methoxytyramine + H2O + O2 → 3-methoxy-4-hydroxyphenylacetaldehyde + H+ + H2O2 + NH3 in the cytosol. MAR06764 (EC 1.4.3.4), encoded by MAOB or MAOA. Closed in the default model.
- 3-methoxy-4-hydroxyphenylacetaldehyde + H2O + NAD+ → 2 H+ + homovanillate + NADH in the cytosol. MAR06766 (EC 1.2.1.5), encoded by ALDH3B1 or ALDH3A1 or ALDH3B2 or ALDH1A3. PMID 17379813, 18621017. Closed in the default model.
- 3-methoxy-4-hydroxyphenylacetaldehyde + H2O + NADP+ → 2 H+ + homovanillate + NADPH in the cytosol. MAR06767 (EC 1.2.1.5), encoded by ALDH3B1 or ALDH3A1 or ALDH3B2 or ALDH1A3. PMID 1898068. Closed in the default model.
- dopamine + H2O2 → dopamine-O-quinone + 2 H2O in the cytosol. MAR06808 (EC 1.11.1.7), encoded by PRDX6 or EPX or PXDN or PXDNL or LPO. PMID 9164836. Closed in the default model.
- 5-S-glutathionyl-dopamine ⇌ dopamine-O-quinone + GSH in the cytosol. MAR06811 (EC 2.5.1.18), encoded by MGST1 or GSTO2 or GSTP1 or MGST2 or GSTT2 or GSTZ1 or GSTT2B or GSTM1 or GSTM5 or GSTM3 or MGST3 or GSTO1 or HPGDS or GSTM4 or GSTA4 or GSTA3 or GSTA5 or GSTK1 or GSTM2 or GSTA1 or GSTA2. PMID 9164836, 10903891.
- dopamine-O-quinone + H2O2 → dopaminochrome + H+ + 2 H2O in the cytosol. MAR06813 (EC 1.11.1.7, 1.11.1.8, 1.11.2.2), encoded by MPO or TPO or PRDX6 or EPX or LPO. Closed in the default model.
- dopaminochrome + H+ + NADPH ⇌ leukoaminochrome + NADP+ in the cytosol. MAR06817 (EC 1.6.5.5), encoded by CRYZ. PMID 9164836.
- 5-S-glutathionyl-L-dopa ⇌ GSH + L-dopaquinone in the cytosol. MAR06883 (EC 2.5.1.18), encoded by MGST1 or GSTO2 or GSTP1 or MGST2 or GSTT2 or GSTZ1 or GSTT2B or GSTM1 or GSTM5 or GSTM3 or MGST3 or GSTO1 or HPGDS or GSTM4 or GSTA4 or GSTA3 or GSTA5 or GSTK1 or GSTM2 or GSTA1 or GSTA2. PMID 10903891, 10903891, 10903891, 10903891.
- 2-carboxy-2,3-dihydro-5,6-dihydroxyindole + L-dopaquinone → L-dopa + L-dopachrome in the cytosol. MAR06876, no gene assigned. PMID 11744399. Closed in the default model.
- L-dopachrome → 5,6-dihydroxyindole-2-carboxylate in the cytosol. MAR06888 (EC 5.3.3.12), encoded by DCT. Closed in the default model.
- 2 H+ + O2 + tyrosine → H2O + L-dopa in the cytosol. MAR06729 (EC 1.14.18.1), encoded by TYR.
- AKG + tyrosine → 4-hydroxyphenylpyruvate + glutamate in the cytosol. MAR06768 (EC 2.6.1.1, 2.6.1.5, 2.6.1.57), encoded by GOT1 or GOT2 or TAT. PMID 15865, 3207426, 4396841, 7719646, 7999802.
- 4-hydroxyphenylpyruvate + O2 → CO2 + homogentisate in the cytosol. MAR06772 (EC 1.13.11.27), encoded by HPD. PMID 2014797, 3037254, 4627454.
- homogentisate + O2 → 4-maleylacetoacetate + H+ in the cytosol. MAR06774 (EC 1.13.11.5), encoded by HGD. PMID 7705358, 9244427.
- 4-maleylacetoacetate → fumarylacetoacetate in the cytosol. MAR06776 (EC 5.2.1.2), encoded by GSTZ1. Closed in the default model.
- fumarylacetoacetate + H2O → acetoacetate + fumarate + H+ in the cytosol. MAR06778 (EC 3.7.1.2), encoded by FAH. PMID 8364576. Closed in the default model.
- 4-hydroxyphenylpyruvate + H+ + NADH → 4-hydroxyphenyllactate + NAD+ in the cytosol. MAR06782 (EC 1.1.1.222, 1.1.1.237), no gene assigned. Closed in the default model.
- 4-hydroxyphenyllactate → 4-coumarate + H2O in the cytosol. MAR06783, no gene assigned.
- 4-coumarate + ATP + CoA → 4-coumaroyl-CoA + AMP + PPi in the cytosol. MAR06784 (EC 6.2.1.12), no gene assigned.
- 4-coumaroyl-CoA + CoA + H2O + NAD+ → 4-hydroxybenzoyl-CoA + acetyl-CoA + H+ + NADH in the cytosol. MAR06785, no gene assigned.
- 4-hydroxybenzoyl-CoA + H2O → 4-hydroxybenzoate + CoA + H+ in the cytosol. MAR06786 (EC 3.1.2.23), no gene assigned.
- 4-hydroxy-2-quinolinecarboxylic acid + glutamate + H2O ⇌ AKG + kynurenine in the cytosol. MAR04222 (EC 2.6.1.7), encoded by AADAT or KYAT3 or KYAT1. PMID 10756023, 10756023.
- 3-hydroxy-L-kynurenine + AKG → 4-(2-amino-3-hydroxyphenyl)-2,4-dioxobutanoate + glutamate in the cytosol. MAR04244 (EC 2.6.1.7), encoded by AADAT or KYAT3 or KYAT1. PMID 1017797. Closed in the default model.
- 4-(2-amino-3-hydroxyphenyl)-2,4-dioxobutanoate → H2O + xanthurenate in the cytosol. MAR04245, no gene assigned. PMID 18124509, 6027578. Closed in the default model.
- 3-hydroxy-L-kynurenine + AKG ⇌ glutamate + H2O + xanthurenate in the cytosol. MAR04246 (EC 2.6.1.7), encoded by AADAT or KYAT3 or KYAT1. PMID 10559215, 8908429.
- AKG + phenylalanine ⇌ glutamate + phenylpyruvate in the cytosol. MAR06725 (EC 2.6.1.1, 2.6.1.5, 2.6.1.57), encoded by GOT1 or GOT2 or TAT.
- O2 + phenylpyruvate → 2-hydroxyphenylacetate + CO2 in the cytosol. MAR06726 (EC 1.13.11.27), encoded by HPD.
- 3-hydroxy-L-kynurenine + H2O + NADP+ ⇌ H+ + kynurenine + NADPH + O2 in the cytosol. MAR04220 (EC 1.14.13.9), encoded by KMO.
- H2O + kynurenine → alanine + anthranilate + H+ in the cytosol. MAR04224 (EC 3.7.1.3), encoded by KYNU. PMID 12850267, 2243296, 2732805, 377059, 501446, 6027578, 6466295.
- 2 H+ + kynurenine + UDP-glucuronate → 3-hydroxykynurenine-O-beta-D-glucoside + UDP in the cytosol. MAR06720, no gene assigned. Closed in the default model.
- 3-hydroxykynurenine-O-beta-D-glucoside + NADH → 4-(2-amino-3-hydroxyphenyl)-4-oxobutanoic acid-O-glucoside + NAD+ + NH3 in the cytosol. MAR06721 (EC 3.5.4.-), no gene assigned. PMID 10409626. Closed in the default model.
- H2O + O2 + tyrosine → 4-hydroxyphenylpyruvate + H+ + H2O2 + NH3 in the cytosol. MAR06770 (EC 1.4.3.2), encoded by IL4I1. PMID 15865, 3207426, 4396841, 7719646, 7999802. Closed in the default model.
- H+ + tyrosine → CO2 + tyramine in the cytosol. MAR06787 (EC 4.1.1.28), encoded by DDC.
- H2O + O2 + tyramine → 4-hydroxyphenylacetaldehyde + H+ + H2O2 + NH3 in the cytosol. MAR06789 (EC 1.4.3.4, 1.4.3.21), encoded by AOC1 or MAOB or AOC3 or AOC2 or MAOA.
- 4-hydroxyphenylacetaldehyde + H2O + NAD+ → 4-hydroxyphenylacetate + 2 H+ + NADH in the cytosol. MAR06790 (EC 1.2.1.5), encoded by ALDH3B1 or ALDH3A1 or ALDH3B2 or ALDH1A3. Closed in the default model.
- 4-hydroxyphenylacetaldehyde + H2O + NADP+ → 4-hydroxyphenylacetate + 2 H+ + NADPH in the cytosol. MAR06791 (EC 1.2.1.5), encoded by ALDH3B1 or ALDH3A1 or ALDH3B2 or ALDH1A3.
- O2 + tyrosine → H2O + L-dopaquinone in the cytosol. MAR06874 (EC 1.14.18.1), encoded by TYR. Closed in the default model.
- O2 + tryptophan → L-formylkynurenine in the cytosol. MAR04214 (EC 1.13.11.11, 1.13.11.52), encoded by IDO1 or TDO2 or IDO2. PMID 10564724, 446865, 7514170. Closed in the default model.
- H2O + L-formylkynurenine → formate + H+ + kynurenine in the cytosol. MAR04216 (EC 3.5.1.49, 3.5.1.9), encoded by AFMID. Closed in the default model.
- H2O + L-formylkynurenine → alanine + formylanthranilate + H+ in the cytosol. MAR04218 (EC 3.7.1.3), encoded by KYNU. PMID 11354681, 162555, 17334708, 1772066. Closed in the default model.
- formylanthranilate + H2O → anthranilate + formate + H+ in the cytosol. MAR04219 (EC 3.5.1.9), encoded by AFMID. PMID 4140137, 4190298. Closed in the default model.
- 3-hydroxy-L-kynurenine + H2O → 3-hydroxyanthranilate + alanine in the cytosol. MAR04225 (EC 3.7.1.3), encoded by KYNU.
- 2-amino-3-carboxymuconate semialdehyde + H+ → 2-aminomuconate semialdehyde + CO2 in the cytosol. MAR04231 (EC 4.1.1.45), encoded by ACMSD. PMID 12140278.
- 2-aminomuconate semialdehyde ⇌ H+ + H2O + picolinic acid in the cytosol. MAR04232, no gene assigned. PMID 9291104.
- 2-aminomuconate semialdehyde + H2O + NAD+ → 2-aminomuconate + 2 H+ + NADH in the cytosol. MAR04233 (EC 1.2.1.32), no gene assigned. Closed in the default model.
- 2-aminomuconate + H2O + NADPH → 2-oxoadipate + NADP+ + NH3 in the cytosol. MAR04235 (EC 1.5.1.-), no gene assigned. Closed in the default model.
- glutaryl-CoA + H+ + ubiquinone → CO2 + crotonyl-CoA + ubiquinol in the mitochondria. MAR04242 (EC 1.3.8.6), encoded by GCDH. PMID 3081514.
- FAD + glutaryl-CoA + H+ → CO2 + crotonyl-CoA + FADH2 in the mitochondria. MAR04243 (EC 1.3.8.6), encoded by GCDH.
- H+ + tryptophan → CO2 + tryptamine in the cytosol. MAR06707 (EC 4.1.1.28), encoded by DDC.
- H2O + O2 + tryptamine → H+ + H2O2 + indole-3-acetaldehyde + NH3 in the cytosol. MAR06713 (EC 1.4.3.4, 1.4.3.22), encoded by AOC1 or MAOB or MAOA.
- H2O + indole-3-acetaldehyde + NAD+ → 2 H+ + indoleacetate + NADH in the cytosol. MAR06714 (EC 1.2.1.3), encoded by ALDH3A2 or ALDH2 or ALDH1B1 or ALDH9A1 or ALDH7A1.
- 5-hydroxy-L-tryptophan + O2 → 5-hydroxy-N-formylkynurenine in the cytosol. MAR06716 (EC 1.13.11.52), encoded by IDO1 or IDO2. Closed in the default model.
- 5-hydroxy-N-formylkynurenine + H2O → 5-hydroxykynurenine + formate + H+ in the cytosol. MAR06717 (EC 3.5.1.9), encoded by AFMID. Closed in the default model.
- 5-hydroxykynurenine + H+ → 5-hydroxykynurenamine + CO2 in the cytosol. MAR06718 (EC 4.1.1.28), encoded by DDC. Closed in the default model.
- 5-hydroxykynurenamine + O2 → 4,6-dihydroxyquinoline + H+ + H2O2 + NH3 in the cytosol. MAR06719 (EC 1.4.3.4), encoded by MAOB or MAOA. Closed in the default model.
- salsolinol + SAM → H+ + N-methylsalsolinol + SAH in the cytosol. MAR06736 (EC 2.1.1.6), encoded by COMT or LRRC51 or TOMT. PMID 10556560, 8891913, 10556560, 8891913, 10556560, 8891913, 10556560, 8891913. Closed in the default model.
- H2O + salsolinol-1-carboxylate → dopamine + pyruvate in the cytosol. MAR06738, no gene assigned. PMID 10556560, 10556560, 8891914, 8891914, 8891914, 10556560. Closed in the default model.
- salsolinol-1-carboxylate → 1,2-dehydrosalsolinol + CO2 + 2 H+ in the cytosol. MAR06740 (EC 4.1.1.28), encoded by DDC. PMID 10556560, 8891913, 10556560, 8891913, 10556560, 8891913, 10556560, 8891913. Closed in the default model.
- 4,6,7-trihydroxy-1,2,3,4-tetrahydroisoquinoline + H2O → formaldehyde + noradrenaline in the cytosol. MAR06742, no gene assigned. PMID 8891913. Closed in the default model.
- 6,7-dihydroxy-1,2,3,4-tetrahydroisoquinoline + H2O → dopamine + formaldehyde in the cytosol. MAR06807, no gene assigned. PMID 8891913. Closed in the default model.
- 3,5-diiodo-L-thyronine + NADPH → 3-monoiodo-L-thyronine + iodide + NADP+ in the endoplasmic reticulum. MAR06849 (EC 1.97.1.10), encoded by DIO2 or DIO1. Closed in the default model.
- 3,5-diiodo-L-thyronine + iodide + NADP+ → NADPH + triiodothyronine in the endoplasmic reticulum. MAR06841 (EC 1.97.1.10), encoded by DIO2 or DIO1. Closed in the default model.
- 2-carboxy-2,3-dihydro-5,6-dihydroxyindole + H+ → L-dopaquinone in the cytosol. MAR06875, no gene assigned. PMID 11744399. Closed in the default model.
- 5-S-cysteinyldopa → cysteine + L-dopaquinone in the cytosol. MAR06877, no gene assigned. PMID 8931873, 8819121, 8819121, 8931873, 8819121, 8931873. Closed in the default model.
- O2 + phenylalanine → 2-phenylacetamide + CO2 + H2O in the cytosol. MAR07628 (EC 1.11.1.7), encoded by PRDX6 or EPX or PXDN or PXDNL or LPO.
- 2-phenylacetamide + H2O → H+ + NH3 + phenylacetate in the cytosol. MAR07756 (EC 3.5.1.4), encoded by FAAH2.
- ATP + CoA + phenylacetate → AMP + phenylacetyl-CoA + PPi in the cytosol. MAR08794, no gene assigned.
- glutamine + phenylacetyl-CoA → CoA + phenylacetylglutamine in the cytosol. MAR08795, no gene assigned.
- glycine + phenylacetyl-CoA → CoA + H+ + phenylacetylglycine in the cytosol. MAR08796 (EC 2.3.1.13), encoded by GLYAT. Closed in the default model.
- O2 + phenylalanine + tetrahydrobiopterin → 4alpha-hydroxytetrahydrobiopterin + tyrosine in the cytosol. MAR08539 (EC 1.14.16.1), encoded by PAH. Closed in the default model.
- 3,3-diiodo-L-thyronine + iodide + NADP+ ⇌ NADPH + triiodothyronine in the cytosol. MAR06826 (EC 1.97.1.10, 1.97.1.11), encoded by DIO3 or DIO2 or DIO1.
- iodide + NADP+ + triiodothyronine ⇌ NADPH + thyroxine in the cytosol. MAR06854 (EC 1.97.1.10), encoded by DIO2 or DIO1.
- 3,3-diiodo-L-thyronine + PAPS → 3,3-diiodo-L-thyronine-4-O-sulfate + H+ + PAP in the cytosol. MAR06829 (EC 2.8.2.-), encoded by NDST1 or UST or CHST10 or CHST8 or SULT4A1 or CHST5 or HS6ST1 or NDST4 or CHST4 or CHST7 or HS2ST1 or CHST9 or GAL3ST2 or NDST3 or NDST2 or HS6ST2 or SULT1B1 or CHST2 or GAL3ST3 or CHST6 or HS6ST3 or GAL3ST4 or SULT1C4 or SULT1C2. PMID 10199779, 9463486, 8767510, 11397879, 12039030. Closed in the default model.
- 3,3-diiodo-L-thyronine-4-O-sulfate + H2O → 3,3-diiodo-L-thyronine + H+ + sulfate in the cytosol. MAR06831 (EC 3.1.6.2), encoded by STS. PMID 8767510, 2765556, 7263841, 11861502, 3988241. Closed in the default model.
- 3,3-diiodo-L-thyronine + iodide + NADP+ ⇌ NADPH + reverse triiodthyronine in the cytosol. MAR06834 (EC 1.97.1.10), encoded by DIO2 or DIO1.
- PAPS + reverse triiodthyronine → 3,5,3-triiodothyronine-4-sulfate + H+ + PAP in the cytosol. MAR06838 (EC 2.8.2.-), encoded by SULT1B1 or SULT1C2. PMID 10199779, 9463486, 8767510, 11397879, 12039030. Closed in the default model.
- 3,5,3-triiodothyronine-4-sulfate + H2O → H+ + reverse triiodthyronine + sulfate in the cytosol. MAR06839 (EC 3.1.6.2), encoded by STS. PMID 3988241, 8767510, 2765556, 7263841, 11861502. Closed in the default model.
- 3,5-diiodo-L-thyronine + PAPS → 3,5-diiodo-L-thyronine-4-O-sulfate + H+ + PAP in the cytosol. MAR06844 (EC 2.8.2.-), encoded by SULT1B1 or SULT1C2. PMID 10199779, 9463486, 8767510, 11397879, 12039030. Closed in the default model.
- 3,5-diiodo-L-thyronine-4-O-sulfate + H2O → 3,5-diiodo-L-thyronine + H+ + sulfate in the cytosol. MAR06845 (EC 3.1.6.2), encoded by STS. PMID 3988241, 8767510, 2765556, 7263841, 11861502. Closed in the default model.
- 3-monoiodo-L-thyronine + PAPS → 3-monoiodo-L-thyronine-4-O-sulfate + H+ + PAP in the cytosol. MAR06850 (EC 2.8.2.-), encoded by SULT1B1 or SULT1C2. PMID 10199779, 9463486, 8767510, 11397879, 12039030. Closed in the default model.
- 3-monoiodo-L-thyronine-4-O-sulfate + H2O → 3-monoiodo-L-thyronine + H+ + sulfate in the cytosol. MAR06851 (EC 3.1.6.2), encoded by STS. PMID 3988241, 8767510, 2765556, 7263841, 11861502. Closed in the default model.